One subsystem of 226185.9 (emmamglass/PATHGENN), a genome-scale metabolic model of Enterococcus faecalis V583: 12 reactions and 23 genes.
The model file names no subsystems; reactions are grouped by the subsystem or pathway that their identifiers have in BiGG, VMH, KEGG or MetaCyc, so a group may be only a fragment of its pathway.
Gene identifiers with a prefix, such as efa:EF3317, appear to be sequence matches in KEGG and can belong to other species.

1. Oxaloacetate Carboxy-Lyase (Pyruvate-Forming), EC 1.1.1.38, 1.1.1.40, 4.1.1.112
   Oxaloacetate + H+ => CO2 + Pyruvate  (cytosol)
   Genes: efa:EF3317 or mec:Q7C_232

2. Ppdk, EC 2.7.9.1
   ATP + Phosphate + Pyruvate => PPi + AMP + Phosphoenolpyruvate + 2 H+  (cytosol)
   Genes: efa:EF1024

3. NTP:pyruvate O2-phosphotransferase, EC 2.7.1.40
   NTP + Pyruvate <=> NDP + Phosphoenolpyruvate + H+  (cytosol)
   Genes: efa:EF1046

4. 'malic' enzyme, EC 1.1.1.38, 1.1.1.39
   L-Malate + NAD <=> NADH + CO2 + Pyruvate  (cytosol)
   Genes: efa:EF3316 or efa:EF1206

5. Pyruvate Formate Lyase, EC 2.3.1.54
   CoA + Pyruvate <=> Acetyl-CoA + Formate  (cytosol)
   Genes: efa:EF1613

6. Acetyl Adenylate:Coa Acetyltransferase, EC 6.2.1.1
   CoA + Acetyl adenylate <=> AMP + Acetyl-CoA + H+  (cytosol)
   Genes: llm:llmg_0627 or msv:Mesil_1587

7. D-Lactate Dehydrogenase, EC 1.1.1.28
   NAD + D-Lactate <=> NADH + Pyruvate + H+  (cytosol)
   Genes: cac:CA_C1543

8. (R)-S-Lactoylglutathione methylglyoxal-lyase (isomerizing), EC 4.4.1.5
   (R)-S-Lactoylglutathione <=> GSH + 2-Oxopropanal  (cytosol)
   Genes: xfu:XFF4834R_chr33400 or efi:OG1RF_11568 or efa:EF1140 or efs:EFS1_0589 or min:Minf_1837

9. Glyoxalase Ii, EC 3.1.2.6
   H2O + (R)-S-Lactoylglutathione <=> GSH + H+ + D-Lactate  (cytosol)
   Genes: nmg:Nmag_0463 or efa:EF2432 or crn:CAR_c00380 or phx:KGNDJEFE_00345 or myg:ASO20_01050 or bcb:BCB4264_A4375

10. D-Lactaldehyde Dehydrogenase, EC 1.1.1.21, 1.1.1.78, 1.1.1.79
   D-Lactaldehyde + NAD <=> NADH + H+ + 2-Oxopropanal  (cytosol)
   Genes: baci:B1NLA3E_11100

11. Acylphosphatase, EC 3.6.1.7
   H2O + Acetylphosphate => Phosphate + Acetate + H+  (cytosol)
   Genes: efa:EF2401

12. ATP:acetate adenylyltransferase, EC 6.2.1.1
   ATP + Acetate => Acetyl adenylate + PPi  (cytosol)
   Genes: llm:llmg_0627 or msv:Mesil_1587

Subsystem: Pyruvate metabolism